tyrosine degradation I in an organism or community that the file does not name
Subsystem of PlantCoreMetabolism v1.3.0 (cropsinsilico/tissue-specific-FBA-models), a genome-scale metabolic model of an organism or community that the file does not name. It holds 5 reactions.

1. TYROSINE-AMINOTRANSFERASE-RXN:Tyrosine aminotransferase (TYROSINE_AMINOTRANSFERASE_RXN_c), EC 2.6.1.5
   2-KETOGLUTARATE + L-Tyrosine <=> 0.53 P-HYDROXY-PHENYLPYRUVATE + 0.53 H+ + L-Glutamate + 0.47 P-HYDROXY-PHENYLPYRUVATE  (cytoplasm)

2. 4-HYDROXYPHENYLPYRUVATE-DIOXYGENASE-RXN:NIL (4_HYDROXYPHENYLPYRUVATE_DIOXYGENASE_RXN_c), EC 1.13.11.27
   0.53 P-HYDROXY-PHENYLPYRUVATE + 0.47 P-HYDROXY-PHENYLPYRUVATE + OXYGEN-MOLECULE => 0.39 H+ + CARBON-DIOXIDE + 0.92 Homogentisate + 0.08 HOMOGENTISATE  (cytoplasm)

3. HOMOGENTISATE-12-DIOXYGENASE-RXN:Homogentisate 1,2-dioxygenase (HOMOGENTISATE_12_DIOXYGENASE_RXN_c), EC 1.13.11.5
   0.08 HOMOGENTISATE + OXYGEN-MOLECULE + 0.92 Homogentisate => 4-MALEYL-ACETOACETATE + 0.08 H+  (cytoplasm)

4. MALEYLACETOACETATE-ISOMERASE-RXN:Maleylacetoacetate isomerase (MALEYLACETOACETATE_ISOMERASE_RXN_c), EC 5.2.1.2
   4-MALEYL-ACETOACETATE => 4-FUMARYL-ACETOACETATE  (cytoplasm)

5. FUMARYLACETOACETASE-RXN:Fumarylacetoacetase (FUMARYLACETOACETASE_RXN_c), EC 3.7.1.2
   H2O + 4-FUMARYL-ACETOACETATE => Fumarate + ACETOACETATE + H+  (cytoplasm)